Transport, solvent extrusion in an organism or community that the file does not name
Subsystem of SRR9205993.asm1 (Gibbons-Lab/2021_microbiome_course_data), a genome-scale metabolic model of an organism or community that the file does not name. It holds 15 reactions and 8 genes.
The model file names no subsystems; reactions are grouped by the subsystem or pathway that their identifiers have in BiGG, VMH, KEGG or MetaCyc, so a group may be only a fragment of its pathway.

reaction | equation | compartment | EC | gene rule | PMID
APCt5: Ampicilin  transport out via proton antiport TtgABC system  cytoplasmexternal | Ampicillin [cytosol] + H+ [periplasm] → Ampicillin [extracellular space] + H+ [cytosol] | several | - | (k141_33_176 and k141_33_177) or (k141_6_92 and k141_6_93) | -
APCt6: Ampicilin  transport out via proton antiport TtgABC system  periplasmexternal | Ampicillin [periplasm] + H+ [periplasm] → Ampicillin [extracellular space] + H+ [cytosol] | several | - | (k141_33_176 and k141_33_177) or (k141_6_92 and k141_6_93) | -
CMt2ex: Chloramphenicol extrusion | Chloramphenicol [cytosol] + H+ [periplasm] → Chloramphenicol [extracellular space] + H+ [cytosol] | several | - | (k141_33_176 and k141_33_177) or (k141_6_92 and k141_6_93) | -
CMtexabc: Chloramphenicol extrusion via ABC system | ATP [cytosol] + Chloramphenicol [cytosol] + H2O [cytosol] → ADP [cytosol] + Chloramphenicol [extracellular space] + H+ [cytosol] + Phosphate [cytosol] | several | - | k141_25_40 | -
FALDep: Formaldehyde extrusion pump | Formaldehyde [cytosol] + H+ [periplasm] → Formaldehyde [extracellular space] + H+ [cytosol] | several | - | k141_24_42 and k141_43_304 and k141_43_306 | -
INDOLEt5: Indole transport out via proton antiport  cytosolexternal | H+ [periplasm] + Indole [cytosol] → H+ [cytosol] + Indole [extracellular space] | several | - | (k141_33_176 and k141_33_177) or (k141_6_92 and k141_6_93) | -
INDOLEt6: Indole transport out via proton antiport  periplasmexternal | H+ [periplasm] + Indole [periplasm] → H+ [cytosol] + Indole [extracellular space] | several | - | (k141_33_176 and k141_33_177) or (k141_6_92 and k141_6_93) | -
MXYLt5: M xylene  transport out via proton antiport  cytosolexternal | H+ [periplasm] + M-Xylene [cytosol] → H+ [cytosol] + M-Xylene [extracellular space] | several | - | (k141_33_176 and k141_33_177) or (k141_6_92 and k141_6_93) | -
MXYLt6: M xylene transport out via proton antiport  periplasmexternal | H+ [periplasm] + M-Xylene [periplasm] → H+ [cytosol] + M-Xylene [extracellular space] | several | - | (k141_33_176 and k141_33_177) or (k141_6_92 and k141_6_93) | -
PEALtabc: Phenylethanol extrusiont via ABC system | ATP [cytosol] + H2O [cytosol] + Phenylethyl alcohol [cytosol] → ADP [cytosol] + H+ [cytosol] + Phenylethyl alcohol [extracellular space] + Phosphate [cytosol] | several | - | k141_25_40 | -
PXYLt5: P xylene  transport out via proton antiport  cytosolexternal | H+ [periplasm] + P-methyltoluene [cytosol] → H+ [cytosol] + P-methyltoluene [extracellular space] | several | - | (k141_33_176 and k141_33_177) or (k141_6_92 and k141_6_93) | -
PXYLt6: P xylene transport out via proton antiport  periplasmexternal | H+ [periplasm] + P-methyltoluene [periplasm] → H+ [cytosol] + P-methyltoluene [extracellular space] | several | - | (k141_33_176 and k141_33_177) or (k141_6_92 and k141_6_93) | -
TOLt5: Toluene  transport out via proton antiport  cytosolexternal | H+ [periplasm] + Toluene [cytosol] → H+ [cytosol] + Toluene [extracellular space] | several | - | (k141_33_176 and k141_33_177) or (k141_6_92 and k141_6_93) | -
TOLt6: Toluene transport out via proton antiport  periplasmexternal | H+ [periplasm] + Toluene [periplasm] → H+ [cytosol] + Toluene [extracellular space] | several | - | (k141_33_176 and k141_33_177) or (k141_6_92 and k141_6_93) | -
TTRCYCt5: Tetracycline transport via TtgABC  system | H+ [periplasm] + Tetracycline [cytosol] → H+ [cytosol] + Tetracycline [extracellular space] | several | - | (k141_33_176 and k141_33_177) or (k141_6_92 and k141_6_93) | -